Organism: Saccharomyces cerevisiae S288C
Source: YMDB

Proteins:
Probable 1-acyl-sn-glycerol-3-phosphate acyltransferase (SLC1, YDL052C, P33333); Glycerol-3-phosphate O-acyltransferase 1 (GPT1, YBL011W, P32784); Glycerol-3-phosphate O-acyltransferase 2 (GPT2, YKR067W, P36148); Lysophospholipid acyltransferase (ALE1, YOR175C, Q08548); CDP-diacylglycerol--glycerol-3-phosphate 3-phosphatidyltransferase (PGS1, YCL004W, P25578); Phosphatidate cytidylyltransferase (CDS1, YBR029C, P38221); Cardiolipin synthase (CRD1, YDL142C, Q07560); Lipase 5 (TGL5, YOR081C, Q12043); Lipase 4 (TGL4, YKR089C, P36165); Phosphatidylglycerophosphatase GEP4, mitochondrial (GEP4, YHR100C, P38812); Taz1p (N1NWI7); Cld1p (N1P9W4); Mitochondrial distribution and morphology protein 35 (MDM35, YKL053C-A, O60200); Mitochondrial distribution and morphology protein 10 (MDM10, YAL010C, P18409); Maintenance of mitochondrial morphology protein 1 (MMM1, YLL006W, P41800); Mitochondrial distribution and morphology protein 34 (MDM34, YGL219C, P53083); Phosphatidate cytidylyltransferase, mitochondrial (TAM41, YGR046W, P53230); Protein UPS1, mitochondrial (UPS1, YLR193C, Q05776); Lysophosphatidic acid:oleoyl-CoA acyltransferase 1 (LOA1, YPR139C, Q06508); Mitochondrial distribution and morphology protein 12 (MDM12, YOL009C, Q92328)

Metabolites:
Coenzyme A; Glycerol 3-phosphate; Pyrophosphate; LPA(16:0/0:0); Cytidine triphosphate; Palmityl-CoA; Dihydroxyacetone phosphate; Cytidine monophosphate; NADPH; NADP; hexadec-2-enoyl-CoA; palmitoyl-CoA; hydron; water; phosphate; PA(16:0/16:1(9Z)); CL(14:1(11Z)/14:1(9Z)/16:0/18:1(9Z)); 1-MLCL(0:0/16:0/16:0/16:0); 2-MLCL(16:0/16:0/16:0/0:0); CDP-DG(14:1(11Z)/14:1(9Z)); CDP-DG(16:0/18:1(9Z)); PA(14:1(11Z)/14:1(9Z)); PGP(16:0/16:0); PG(16:0/16:0); Glycerone phosphate

Reactions of these enzymes among the pathway's metabolites:
1. PA(14:1(11Z)/14:1(9Z)) + Hydrogen Ion + Cytidine triphosphate => Pyrophosphate + CDP-DG(14:1(11Z)/14:1(9Z)); enzyme: Phosphatidate cytidylyltransferase (CDS1), Phosphatidate cytidylyltransferase, mitochondrial (TAM41)
2. CDP-DG(14:1(11Z)/14:1(9Z)) + Glycerol 3-phosphate => PGP(16:0/16:0) + Hydrogen Ion + Cytidine monophosphate; enzyme: CDP-diacylglycerol--glycerol-3-phosphate 3-phosphatidyltransferase (PGS1)
3. PGP(16:0/16:0) + water => phosphate + PG(16:0/16:0); enzyme: Phosphatidylglycerophosphatase GEP4, mitochondrial (GEP4)
4. PG(16:0/16:0) + CDP-DG(16:0/18:1(9Z)) => Cytidine monophosphate + Hydrogen Ion + CL(14:1(11Z)/14:1(9Z)/16:0/18:1(9Z)); enzyme: Cardiolipin synthase (CRD1)
5. CL(14:1(11Z)/14:1(9Z)/16:0/18:1(9Z)) => 1-MLCL(0:0/16:0/16:0/16:0); enzyme: Cld1p (N1P9W4)
6. 2-MLCL(16:0/16:0/16:0/0:0) => CL(14:1(11Z)/14:1(9Z)/16:0/18:1(9Z)); enzyme: Taz1p (N1NWI7)

Pathway: Cardiolipin Biosynthesis CL(14:1(11Z)/14:1(9Z)/16:0/18:1(9Z)) (PW009573)